One subsystem of AGORA2 Clostridium butyricum 5521, a genome-scale metabolic model of Clostridium butyricum 5521, version 2.01: 523 reactions and 127 genes.

1. Demand for ATP, Cytosolic
   ATP + H2O -> ADP + H+ + phosphate  (cytosol)

2. DNA replication
   -> DNA replication  (cytosol)
   Genes: (scpB [WP_003406882.1] or CBY_RS01910) and CBY_RS15360 and CBY_RS20280 and (WP_003409866.1 or CBY_RS01370 or FF104_RS01250 [WP_002582528.1] or FF104_RS00105 [WP_002582839.1] or CBY_RS08825 or FF104_RS17425 [WP_002582969.1] or CBY_RS12585 or WP_042264316.1 or CBY_RS03870) and unknown gene and CBY_RS01265 and CBY_RS18245 and CBY_RS18020 and (CBY_RS14895 or CBY_RS15355) and (CBY_RS01245 or WP_003406685.1) and (CBY_RS08685 or CBY_RS08675 or CBY_RS16470) and (CBY_RS03960 or CBY_RS02250) and CBY_RS09930 and CBY_RS11605 and CBY_RS01905 and (WP_003406572.1 or CBY_RS01060) and unknown gene and (CBY_RS01240 or WP_003406658.1) and CBY_RS01270 and CBY_RS09925 and unknown gene and (CBY_RS10555 or CBY_RS09250 or dnaG [WP_002581928.1] or WP_003409155.1) and CBY_RS09410

3. Protein biosynthesis
   -> Protein biosynthesis  (cytosol)
   Genes: CBY_RS12160 and CBY_RS12780 and CBY_RS01375 and CBY_RS09405 and CBY_RS19490 and CBY_RS01275 and CBY_RS12165 and CBY_RS12285 and unknown gene and (WP_003412194.1 or CBY_RS18160) and CBY_RS05820 and CBY_RS17930 and CBY_RS12055 and CBY_RS18435 and CBY_RS12140 and CBY_RS12135 and CBY_RS12040 and (CBY_RS00195 or CBY_RS15370) and CBY_RS12120 and (CBY_RS13050 or CBY_RS17540) and CBY_RS12145 and unknown gene and CBY_RS14565 and CBY_RS12185 and CBY_RS12125 and CBY_RS12155 and CBY_RS01365 and CBY_RS12260 and CBY_RS13170 and unknown gene and CBY_RS01640 and CBY_RS03280 and CBY_RS16955 and unknown gene and CBY_RS05540 and unknown gene and CBY_RS12065 and (CBY_RS15065 or CBY_RS16060) and unknown gene and CBY_RS16945 and CBY_RS18120 and CBY_RS03980 and CBY_RS01565 and CBY_RS12115 and CBY_RS18325 and CBY_RS12110 and CBY_RS12105 and (CBY_RS15380 or CBY_RS00185) and unknown genes and CBY_RS09320 and CBY_RS12100 and CBY_RS05640 and CBY_RS12150 and unknown gene and CBY_RS12060 and (CBY_RS19945 or CBY_RS01115) and CBY_RS14400 and CBY_RS12130 and unknown gene and (CBY_RS20045 or CBY_RS12050) and CBY_RS12095 and unknown gene and CBY_RS12175 and CBY_RS03935 and (CBY_RS19950 or CBY_RS00200) and (WP_003412918.1 or CBY_RS20270) and CBY_RS01635 and CBY_RS12170 and CBY_RS12180 and CBY_RS01390 and unknown gene and CBY_RS18485 and CBY_RS04635 and (CBY_RS15375 or CBY_RS00190) and CBY_RS20230 and CBY_RS01030

4. RNA transcription
   -> RNA transcription  (cytosol)
   Genes: CBY_RS01025 and CBY_RS05580 and unknown genes and (WP_003412133.1 or WP_002579604.1 or CBY_RS03950) and (rpoD [WP_002581927.1] or CBY_RS09245) and unknown gene and CBY_RS17445 and CBY_RS12280 and unknown gene and CBY_RS12275 and (CBY_RS01280 or rnpA [WP_002582821.1]) and CBY_RS12045

Boundary reactions, cytosol, leaves the system: 2-(Hydroxymethyl)phenol; 4-Hydroxy-benzyl alcohol; 5-deoxyribose; 5-Methylthio-D-ribose; Hydroquinone; Biotin; teichuronic acid (GlcA + GalNac, 45 repeating unit).

Boundary reactions, cytosol, both ways: 4,5-dihydroxy-2,3-pentanedione; Produced biomass; Peptidoglycan polymer (n-1 subunits).

Boundary reactions, extracellular space, both ways: (S)-propane-1,2-diol; 1,5-Diaminopentane; 1-hydroxy S-ibuprofen; 1-hydroxy S-ibuprofen-glucuronide; 1-OH-midazolam-glucuronide; 1-OH-midazolam; meso-2,6-Diaminoheptanedioate; 2-Dehydro-3-deoxy-D-gluconate; 2-hydroxy-atorvastatin-acid / ortho-hydroxy-atorvastatin acid; 2-hydroxy-atorvastatin-acyl-glucuronide; 2-hydroxy-atorvastatin-lactone / ortho-hydroxy-atorvastatin lactone; 2-hydroxy-atorvastatin-lactone-glucuronide; 2-hydroxy-S-ibuprofen; 2-hydroxy S-ibuprofen-glucuronide; 2-Hydroxycarbamazepine; 2-Hydroxy Carbamazepine Glucuronide; 2-Hydroxymetronidazole; 2-Hydroxymetronidazole Glucuronide; 3-hydroxy S-ibuprofen; 3-hydroxy S-ibuprofen-glucuronide; 3-methoxy-acetaminophen; 3-Hydroxycarbamazepine; 3-Hydroxy Carbamazepine Glucuronide; 3-Hydroxydesloratadine; 3-Hydroxydesloratadine Glucuronide; 3-Hydroxy N-Desethylamiodarone (3-Hydroxy_MDEA) (M8); 3-Hydroxy N-Desethylamiodarone Glucuronide (3-Hydroxy_MDEA_Glc) (M15); 3-Hydroxymorphinan; 3-Hydroxymorphinan O-Glucuronide; 4-Aminobenzoate; 4-Dehydroxytempol; 4-Dehydroxytempol 1-O-Glucuronide; 4-OH-midazolam-glucuronide; 4-Hydroxydiclofenac; 4-Hydroxydiclofenac Glucuronide; 4-Hydroxybenzyl Ketoprofen; 4-Hydroxybenzyl Ketoprofen Glucuronide; 4-Hydroxy Levamisole (M1); 4-Hydroxy Levamisole Glucuronide; 4-Hydroxymethamphetamine; 4-Hydroxymethamphetamine Glucuronide; 4-Hydroxypropanolol; 4-Hydroxypropranolol Glucuronide; 4-Hydroxytriazolam; 4-Hydroxy Triazolam Glucuronide; 4-Hydroxyvoriconazole; 4-Hydroxyvoriconazole Glucuronide; 4-OH-midazolam; 5-Fluorouracil; 5-Hydroxy-Sulfapyridine; 5-Hydroxy-Sulfapyridine-O-Glucuronide; 5-hydroxy-fluvastatin; 5-hydroxy-fluvastatin-glucuronide; 6-beta-OH-gliclazide; 6-beta-OH-gliclazide-glucuronide; 6-hydroxy-fluvastatin; 6-hydroxy-fluvastatin-glucuronide; 7-Aminoclonazepam; 7-beta-OH-gliclazide; 7-beta-OH-gliclazide-glucuronide; 7-hydroxy-Efavirenz; 7-hydroxy-Efavirenz Glucuronide; 8,14-Dihydroxyefavirenz; 8,14-Dihydroxyefavirenz Glucuronide; 8-hydroxy-Efavirenz; 8-hydroxy-Efavirenz Glucuronide; chenodeoxycholate; L-cysteate(1-); N-Hydroxylated Phenacetin; N-Hydroxylated Phenacetin Glucuronide; R-6-Hydroxywarfarin; R-6-Hydroxywarfarin Glucuronate; R-7-Hydroxywarfarin; R-7-Hydroxy Warfarin Glucuronate; R-8-Hydroxywarfarin; R-8-Hydroxywarfarin Glucuronate; S-4-Hydroxywarfarin; S-4-Hydroxywarfarin Glucuronate; S-6-Hydroxywarfarin; S-6-Hydroxywarfarin Glucuronate; Tyr-194 of apo-glycogenin protein (primer for glycogen synthesis); Acetate; Acetyl 4-Aminobenzoylglycine; Acetyl 4-Aminobenzoylglycine Glucuronide; Acetaldehyde; N-acetyl-D-glucosamine; acetaminophen/ paracetamol; Acetaminophen Glucuronide; Acetaminophen glucuronide; Adenosine; D-alanine; L-alanine; L-alanyl-L-aspartate; L-alanyl-L-glutamine; L-alanyl-L-glutamate; L-alanylglycine; L-alanyl-L-histidine; L-alanyl-L-leucine; L-alanyl-L-threonine; Allantoin; 4-Hydroxyalprazolam; 4-Hydroxyalprazolam Glucuronide; Alpha-Hydroxyalprazolam; Alpha-Hydroxyalprazolam Glucuronide; Desmethylalfentanil (AM14); Desmethylalfentanil Glucuronide (AM14 Glucuronide); AM1c (cyclosporine); AM1c-glucuronide (cyclosporine); N-(4-Hydroxyphenyl)Propanamide (AM5); N-(4-Hydroxyphenyl)Propanamide Glucuronide (AM5 Glucuronide); Desmethylnoralfentanil (AM6); Desmethylnoralfentanil Glucuronide (AM6 Glucuronide); Amiodarone; Carboxylamiodarone (M12); Carboxylamiodarone Glucuronide (M19); Amiodarone Glucuronide (M16); 4-Aminobenzoylglycine; 4-Aminobenzoylglycine Glucuronide; Oxidation Product Of M3 M6; Amantadine M6 Glucuronide; 7-Amino Nitrozepam; L-arabinose; Arbutin; L-arginine; atorvastatin-acid; atorvastatin-acyl-glucuronide / G2; atorvastatin-ether-glucuronide -G1; atorvastatin-lactone; atorvastatin-lactone-ether-glucuronide / G3; (Bis-(P-Hydroxyphenyl)-Pyridyl-2-Methane; Bis-(P-Hydroxy-Phenyl)-Pyridyl-2-Methane Glucuronide; BILR 355; BILR M10; BILR M12; BILR M14; BILR M15; BILR M16; BILR M7; Bosentan; Bosentan Glucuronide; Biotin; Butyrate; butanesulfonate; benzoate; Benzoic Acid Glucuronide; Benzamide; calcium(2+); S-carboxy ibuprofen; S-carboxy ibuprofen glucuronide; Carbamazepine.

Boundary reactions, extracellular space, both ways: Carbamazepine Glucuronide; Cadmium; CD6168; CD6168 Glucuronide; cellobiose; L-cysteinylglycine; Chloramphenicol; Chloramphenicol 3-Glucuronide; Cholate; Chloride; Celecoxib; Carboxycelecoxib; Carboxycelecoxib Glucuronide; Celecoxib Glucuronide; Clopidogrel Carboxylic Acid; Clopidogrel Acyl-Beta-D-Glucuronide; Carbon dioxide; Co2+; chromate; cerivastatin-M1; cerivastatin-M23; cytosine; Cu2+; cerivastatin-M1-glucuronide; cerivastatin-M23-glucuronide; L-cysteine; Cytidine; Clonazepam; Deaminated Amiodarone (M5); Deaminated Amiodarone Glucuronide (M14); 2-deoxyadenosine; Diclofenac; Diclofenac Acyl Glucuronide; deoxycholic acid; Deoxycytidine; Di-N-Desethylamiodarone (DDEA); Di-N-Desethylamiodarone Glucuronide Conjugate (DDEA_Glc); Desmethylastemizole; Desmethylastemozole Glucuronide; Dextrin; Gemcitabine; 2,2-Difluorodeoxyuridine; glycochenodeoxycholate; Deoxyguanosine; Digoxin; Digoxin 16-Glucuronide; Deoxyinosine; Deleobuvir; Deleobuvir Glucuronide; 5-O-Desmethyl Donepezil; 6-O-Desmethyldonepezil; Donepezil Metabolite M11; Donepezil Metabolite M12; Donepezil Metabolite M13; Donepezil Metabolite M14; Donepezil Metabolite M9; Etravarine Dihydroxylated (M4, M5, M6); Etravarine Dihydroxylated Glucuronide; Dihydroxyvoriconazole; Dihydroxyvoriconazole Glucuronide; 2-deoxy-D-ribose; Deoxyuridine; Dextrorphan; Dextrorphan O-Glucuronide; Efavirenz; Efavirenz Glucuronide; Eltrombopag; Eltrombopag Glucuronide (M2); Eltrombopag M3 (Glucuronide Conjugate); Eltrombopag M4 (Glucuronide Conjugate); Estradiol c; 17beta-estradiol 3-glucosiduronic acid; Estriol c; 16-Glucuronide-estriol; Estrone cytosol; estrone 3-glucosiduronic acid; ethanesulfonate; Ethanol; Ezetimibe; Ezetimibe Glucuronide; 5-Fluorocytosine; Fe2+; Fe3+; Formate; D-Fructose; L-Fucose 1-phosphate; Fumarate; fluvastatin; fluvstatin-glucuronide; des-isopropyl-dihydro-fluvastatin-tetranor; des-isopropyl-dihydro-fluvastatin-tetranor-glucuronide; D-Glucose 6-phosphate; D-Galactose; galactitol; D-Galacturonate; D-Glucosamine; glycocholate; glucuronide-conjugate of 3-methoxy-acetaminophen; D-glucose; D-glucuronate; L-glutamine; Galantamine; Galantamine Glucuronide; L-glutamate; Glycine; Glycyl-L-asparagine; Glycyl-L-aspartate; glycine betaine; Glycerol 3-phosphate; Gly-Cys; Glycyl-L-glutamine; Glycyl-L-glutamate; glycogen, structure 2 (glycogenin-1,6-{7[1,4-Glc], 4[1,4-Glc]}); glycogen, structure 4 (glycogenin-1,6-{2[1,4-Glc], [1,4-Glc]}); glycogen, structure 5 (glycogenin-2[1,4-Glc]); Glycylleucine; Glycyl-L-methionine; Glycylphenylalanine; Glycylproline; Glycyl-L-tyrosine; Gemfibrozil; Gemfibrozil 1-O-Beta-Glucuronide; Gemfibrozil M1 (4-Ring Hydroxylated Metabolite); Gemfibrozil M2 (Benzyl Alcohol Metabolite); Gemfibrozil M3 (Benzoic Acid Metabolite); M3 Glucuronide; M2 Glucuronide; M1 Glucuronide; glucuronide-thiomethyl-acetaminophen conjugate; proton; Hydrogen; Water; hexanesulfonate; Hg2+; L-histidine; Hesperetin; Hesperetin 3,7-Diglucuronide; Hesperetin 3-O-Glucuronide (Aglycone Of Hesperidin); Hesperetin 3-O-Sulfate; Hesperetin 3-O-Glucuronide 7-Sulfate; Hesperetin 7-O-Glucuronide (Aglycone Of Hesperidin); Hesperetin 7-O-Sulfate; Hesperetin 7-O-Glucuronide 3-Sulfate; Hypoxanthine; ibuprofen-S; ibuprofen acyl glucuronide; L-isoleucine; Indomethacin; Indomethacin Glucuronide; Inosine.

Boundary reactions, extracellular space, both ways: Indinavir; Indanyl Glucuronide M1; Isethionic acid; Isosorbide 5-Mononitrate; Isosorbide 5-Mononitrate 2-Beta-D-Glucuronide; potassium; Kestose (2 fru, 1 glc inulin-type fructo-oligosaccharide); Kestopentaose (4 fru, 1 glc inulin-type fructo-oligosaccharide); Kestotetraose (3 fru, 1 glc inulin-type fructo-oligosaccharide); Ketoprofen (2-(3-Benzoylphenyl)Propionic Acid); Ketoprofen Glucuronide; D-lactate; L-lactate; Lactulose; Lactose; L-leucine; Losartan-E3174/ losartan-M6; Losartan; Losartan-N1-glucuronide; Losartan-M4 (glucuronide derivative); Losartan-N2-glucuronide / Losartan-M7; L-lysine; Maltose; Maltohexaose; maltotriose; D-Mannose; D-Mannose 6-phosphate; mannotriose (beta-1,4); Midazolam; Midazolam Glucuronide; Midazolam-Glucuronide; Melibiose; methanol; D-Methionine; L-methionine; L-methionyl-L-alanine; L-methionine-R-sulfoxide; L-Methionine Sulfoxide; magnesium; Misonidazole; Misonidazole Glucuronide; Mn2+; D-Mannitol; Molybdate; 3-(n-Morpholino)Propanesulfonic Acid; Menaquinone 7; Morphine; Morphine 3-Glucuronide; Morphine 6-Glucuronide; methanesulfonate; Metronidazole; Metronidazole Beta-D-Glucuronide; Nitrogen; Sodium; Nicotinate; Nitrosochloramphenicol; Ammonium; Nitrite; Nitrate; Nisoldipine (M5); Nisoldipine (M5) Glucuronide; Norverapamil; Norverapamil Glucuronide; Nitrazepam, Benzalin, Neozepam; O2; octadecanoate (n-C18:0); O-Desmethylepigalantamine; O-Desmethylepigalantamine Glucuronide; O-Desmethylgalantamine; O-Desmethylgalantamine Glucuronide; Etravarine Monohydroxylated (M1, M2, M3); Etravarine Monohydroxylated Glucuronide (M7); P-Hydroxyphenobarbital; Phenobarbital O-Glucuronide; Ornithine; Lead; pectins; L-phenylalanine; Protoheme; p-hydroxyphenylpropionic acid; 3-(3-Hydroxyphenyl)Propionate Glucuronide; Phenacetin Glucuronide; hydrogenphosphate; (R)-Pantothenate; Propanal; Diphosphate; L-proline; Probenecid; Probenecid Acyl Beta-D-Glucuronide; Prontosil; Prontosil Glucuronide; Propranolol; Propranolol Glucuronide; Paroxetine Mi; Paroxetine Mii; Paroxetine Mii Glucuronide; Paroxetine Mi Glucuronide; Putrescine; pitavastatin; pitavastatin-glucuronide; pravastatin; pravastatin glucuronide; Pyridoxamine; R406; Lactam N-Glucuronide Of R406; R529; Glucuronide R529; R788 (Fostamatinib); Raffinose; Regorafenib; regorafenib-N-ß-glucuronide; Repaglinide; Repaglinide Acyl-Beta-D-Glucuronide; D-ribose; Riboflavin; SKF 104557 (N-Despropyl Ropinirole); SKF 104557 Carbamyl Glucuronide; SKF 96990; SKF 96990 Glucuronide; Hydroxy Ropinirole; SKF 89124 Glucuronide; rosuvastatin; rosuvastatin-glucuronide; Salicin; Sb-611855 (Intermediate Of M3); Sb_Y (Intermediate Of M4); D-glucitol; SCH 488128; SCH 57871; SCH 57871 Glucuronide; L-serine; Nw 1689 (N-Dealkylated Safinamide); Nw 1689 Acyl Glucuronide; Sulfathiazole; Sulfathiazole Glucuronide; simvastatin-acyl-glucuronide; 2-Sulfamoylacetylphenol; 2-Sulfamoylacetylphenol Glucuronide; simvastatin dihydroxy acid form; SN-38; SN38 glucuronide; sulfate; Spermidine; Sulfinpyrazone; Sulfinpyrazone Glucuronide; Sulfinpyrazone Sulfone; Sulfinpyrazone Sulfone Glucuronide; Sitagliptin; Sitagliptin M3 (Ether Glucuronide Conjugate Of A Hydroxylated Derivative); Sitagliptin M4 (N-Carbomyl Glucuronide Conjugate).

Boundary reactions, extracellular space, both ways: starch, structure 1 (1,6-{7[1,4-Glc], 4[1,4-Glc]}); starch, structure 2 (1,6-{2[1,4-Glc], [1,4-Glc]}); Stachyose; Succinate; Sucrose; sulfoacetate; N-(2-Methyl-3-Chlorophenyl)-Anthranilic Acid; Taurine; taurocholate; taurochenodeoxycholate; Taurodeoxycholic acid; Troglitazone; Troglitazone Glucuronide; Thiamin; thiomethyl-sulphoxide-conjugate-acetaminophen; Thymidine; Tolfenamic Acid; Tolfenamic Acid 1A; Tolfenamic Acid 1B; Tolfenamic Acid 1X; Tolfenamic Acid 2; Tolfenamic Acid 2A; Tolfenamic Acid 3; Tolfenamic Acid 4; N-(2-Hydroxymethyl-3-Chlorophenyl)-Anthranilic Acid; N-(2-Hydroxymethyl-3-Chloro-4-Hydroxyphenyl)-Anthranilic Acid; N-(2-Formyl-3-Chlorophenyl) Anthranilic Acid; N-(2-Methyl-3- Chloro-4-Hydroxyphenyl)-Anthranilic Acid; Tolfenamic Acid M4A; N-(2-Methyl-3-Chloro-5-Hydroxyphenyl)-Anthranilic Acid; Tolfenamic Acid M5A; Tolfenamic Acid M5B; N-(2-Carboxy-3-Chlorophenyl)-Anthranilic Acid; N-(2-Methyl-3-Chloro-4-Metoxyphenyl)-Anthranilic Acid; Telmisartan; Telmisartan Glucuronide; thiomethyl-conjugate-acetaminophen; Tolcapone; Tolcapone N-Acetyl Amino Metabolite; Tolcapone N-Acetyl Amino Glucuronide; Tolcapone Amine Derivative; Tolcapone Amine Glucuronide; Tolcapone 3-Beta-D-Glucuronide; Tempol 1-O-Glucuronide And 4-O-Glucoside; Tempol 4-O-Glucoside; Tempol 4-O-Glucuronide; Tempol Hydroxylamine; Trehalose; L-tryptophan; thiomethyl-sulphoxide-acetaminophen-glucuronide; thiosulfate(2-); L-tyrosine; uracil; Urea; Uridine; L-valine; Xanthine; aldehydo-D-xylose; Zinc.

Genes: scpB, CBY_RS01910, CBY_RS15360, CBY_RS20280, WP_003409866.1, CBY_RS01370, FF104_RS01250, FF104_RS00105, CBY_RS08825, FF104_RS17425, CBY_RS12585, WP_042264316.1, CBY_RS03870, CBY_RS01265, CBY_RS18245, CBY_RS18020, CBY_RS14895, CBY_RS15355, CBY_RS01245, WP_003406685.1, CBY_RS08685, CBY_RS08675, CBY_RS16470, CBY_RS03960, CBY_RS02250, CBY_RS09930, CBY_RS11605, CBY_RS01905, WP_003406572.1, CBY_RS01060, CBY_RS01240, WP_003406658.1, CBY_RS01270, CBY_RS09925, CBY_RS10555, CBY_RS09250, dnaG, WP_003409155.1, CBY_RS09410, CBY_RS12160, CBY_RS12780, CBY_RS01375, CBY_RS09405, CBY_RS19490, CBY_RS01275, CBY_RS12165, CBY_RS12285, WP_003412194.1, CBY_RS18160, CBY_RS05820, CBY_RS17930, CBY_RS12055, CBY_RS18435, CBY_RS12140, CBY_RS12135, CBY_RS12040, CBY_RS00195, CBY_RS15370, CBY_RS12120, CBY_RS13050, CBY_RS17540, CBY_RS12145, CBY_RS14565, CBY_RS12185, CBY_RS12125, CBY_RS12155, CBY_RS01365, CBY_RS12260, CBY_RS13170, CBY_RS01640, CBY_RS03280, CBY_RS16955, CBY_RS05540, CBY_RS12065, CBY_RS15065, CBY_RS16060, CBY_RS16945, CBY_RS18120, CBY_RS03980, CBY_RS01565, CBY_RS12115, CBY_RS18325, CBY_RS12110, CBY_RS12105, CBY_RS15380, CBY_RS00185, CBY_RS09320, CBY_RS12100, CBY_RS05640, CBY_RS12150, CBY_RS12060, CBY_RS19945, CBY_RS01115, CBY_RS14400, CBY_RS12130, CBY_RS20045, CBY_RS12050, CBY_RS12095, CBY_RS12175, CBY_RS03935, CBY_RS19950, CBY_RS00200, WP_003412918.1, CBY_RS20270, CBY_RS01635, CBY_RS12170, CBY_RS12180, CBY_RS01390, CBY_RS18485, CBY_RS04635, CBY_RS15375, CBY_RS00190, CBY_RS20230, CBY_RS01030, CBY_RS01025, CBY_RS05580, WP_003412133.1, WP_002579604.1, CBY_RS03950, rpoD, CBY_RS09245, CBY_RS17445, CBY_RS12280, CBY_RS12275, CBY_RS01280, rnpA, CBY_RS12045

Subsystem: Exchange/demand reaction